Metabolic pathways - Burkholderia latens (part 4 of 10)
KEGG pathway blat01100
Organism: Burkholderia latens (Prokaryotes > Bacteria > Betaproteobacteria > Burkholderia)
Derived from the reference map by orthology, which does not show that the pathway is active here.

Homoprotocatechuate degradation, homoprotocatechuate => 2-oxohept-3-enedioate (module M00533, complete in this genome):
Step 2: 2-Hydroxy-5-carboxymethylmuconate semialdehyde <=> 5-Carboxymethyl-2-hydroxymuconate. 2-Hydroxy-5-carboxymethylmuconate semialdehyde + NAD+ + H2O <=> 5-Carboxymethyl-2-hydroxymuconate + NADH + H+ (R04418, EC 1.2.1.60). Catalysed by 5-carboxymethyl-2-hydroxymuconic-semialdehyde dehydrogenase: WK25_23650.
Step 3: 5-Carboxymethyl-2-hydroxymuconate <=> 5-Carboxy-2-oxohept-3-enedioate (R04379, EC 5.3.3.10). Catalysed by 5-carboxymethyl-2-hydroxymuconate isomerase: WK25_23660.
Step 4: 5-Carboxy-2-oxohept-3-enedioate <=> 2-Hydroxyhepta-2,4-dienedioate. 5-Carboxy-2-oxohept-3-enedioate <=> 2-Hydroxyhepta-2,4-dienedioate + CO2 (R04380, EC 4.1.1.68). Catalysed by 5-oxopent-3-ene-1,2,5-tricarboxylate decarboxylase / 2-hydroxyhepta-2,4-diene-1,7-dioate isomerase: WK25_23640, WK25_23645.
Step 5: 2-Hydroxyhepta-2,4-dienedioate <=> 2-Oxohept-3-enedioate. 2-Oxohept-3-enedioate <=> 2-Hydroxyhepta-2,4-dienedioate (R04134, EC 5.3.3.-). Catalysed by 5-oxopent-3-ene-1,2,5-tricarboxylate decarboxylase / 2-hydroxyhepta-2,4-diene-1,7-dioate isomerase: WK25_23640, WK25_23645.

Galactonate degradation, De Ley-Doudoroff pathway, galactonate => glycerate-3P (module M00552, complete in this genome):
Step 1: D-Galactonate <=> 2-Dehydro-3-deoxy-D-galactonate. D-Galactonate <=> 2-Dehydro-3-deoxy-D-galactonate + H2O (R03033, EC 4.2.1.6). Catalysed by galactonate dehydratase: WK25_12950.
Step 2: 2-Dehydro-3-deoxy-D-galactonate <=> 2-Dehydro-3-deoxy-6-phospho-D-galactonate. ATP + 2-Dehydro-3-deoxy-D-galactonate <=> ADP + 2-Dehydro-3-deoxy-6-phospho-D-galactonate (R03387, EC 2.7.1.58). Catalysed by 2-dehydro-3-deoxygalactonokinase: WK25_02980.
Step 3: 2-Dehydro-3-deoxy-6-phospho-D-galactonate <=> D-Glyceraldehyde 3-phosphate. 2-Dehydro-3-deoxy-6-phospho-D-galactonate <=> Pyruvate + D-Glyceraldehyde 3-phosphate (R01064, EC 4.1.2.21). Catalysed by 2-dehydro-3-deoxyphosphogalactonate aldolase: WK25_02985.
Step 4: D-Glyceraldehyde 3-phosphate <=> 3-Phospho-D-glyceroyl phosphate. Reaction R01061 (gapA), as in step 6 of module M00001.
Step 5: 3-Phospho-D-glyceroyl phosphate <=> 3-Phospho-D-glycerate. Reaction R01512 (WK25_12745), as in step 7 of module M00001.

Arginine succinyltransferase pathway, arginine => glutamate (module M00879, complete in this genome):
Step 1: L-Arginine <=> N2-Succinyl-L-arginine. Succinyl-CoA + L-Arginine <=> CoA + N2-Succinyl-L-arginine (R00832, EC 2.3.1.109). Catalysed by arginine N-succinyltransferase: WK25_05630, WK25_05635.
Step 2: N2-Succinyl-L-arginine <=> N2-Succinyl-L-ornithine. N2-Succinyl-L-arginine + 2 H2O <=> N2-Succinyl-L-ornithine + CO2 + 2 Ammonia (R04189, EC 3.5.3.23). Catalysed by succinylarginine dihydrolase: WK25_05645.
Step 3: N2-Succinyl-L-ornithine <=> N-Succinyl-L-glutamate 5-semialdehyde. N2-Succinyl-L-ornithine + 2-Oxoglutarate <=> N-Succinyl-L-glutamate 5-semialdehyde + L-Glutamate (R04217, EC 2.6.1.81). Catalysed by succinylornithine aminotransferase: WK25_05625.
Step 4: N-Succinyl-L-glutamate 5-semialdehyde <=> N-Succinyl-L-glutamate. N-Succinyl-L-glutamate 5-semialdehyde + NAD+ + H2O <=> N-Succinyl-L-glutamate + NADH + H+ (R05049, EC 1.2.1.71). Catalysed by succinylglutamic semialdehyde dehydrogenase: astD (WK25_05640).
Step 5: N-Succinyl-L-glutamate <=> L-Glutamate. N-Succinyl-L-glutamate + H2O <=> L-Glutamate + Succinate (R00411, EC 3.5.1.96). Catalysed by succinylglutamate desuccinylase: WK25_05650.

Molybdenum cofactor biosynthesis, GTP => molybdenum cofactor (module M00880, complete in this genome):
Step 1: GTP <=> (8S)-3',8-Cyclo-7,8-dihydroguanosine 5'-triphosphate. GTP + S-Adenosyl-L-methionine + Reduced acceptor <=> (8S)-3',8-Cyclo-7,8-dihydroguanosine 5'-triphosphate + 5'-Deoxyadenosine + L-Methionine + Acceptor (R09394, EC 4.1.99.22). Catalysed by GTP 3',8-cyclase: WK25_05265, WK25_16925.
Step 2: (8S)-3',8-Cyclo-7,8-dihydroguanosine 5'-triphosphate <=> Precursor Z. (8S)-3',8-Cyclo-7,8-dihydroguanosine 5'-triphosphate + H2O <=> Precursor Z + Diphosphate (R11372, EC 4.6.1.17). Catalysed by cyclic pyranopterin monophosphate synthase: moaC (WK25_12795).
Step 3: Precursor Z <=> Molybdopterin. Precursor Z + 2 Thiocarboxy-[sulfur-carrier protein] <=> Molybdopterin + 2 Sulfur-carrier protein (R09395, EC 2.8.1.12). Catalysed by molybdopterin synthase catalytic subunit: WK25_08955, WK25_16930.
Step 4: Molybdopterin <=> Adenylated molybdopterin. ATP + Molybdopterin <=> Diphosphate + Adenylated molybdopterin (R09726, EC 2.7.7.75). Catalysed by molybdopterin adenylyltransferase: WK25_05105.
Step 5: Adenylated molybdopterin <=> Molybdoenzyme molybdenum cofactor. Adenylated molybdopterin + Molybdate <=> Molybdoenzyme molybdenum cofactor + AMP + H2O (R09735, EC 2.10.1.1). Catalysed by molybdopterin molybdotransferase: WK25_05255, WK25_08965.

Adenine ribonucleotide biosynthesis, IMP => ADP,ATP (module M00049, complete in this genome):
Step 1: IMP <=> N6-(1,2-Dicarboxyethyl)-AMP. GTP + IMP + L-Aspartate <=> GDP + Orthophosphate + N6-(1,2-Dicarboxyethyl)-AMP (R01135, EC 6.3.4.4). Catalysed by adenylosuccinate synthase: WK25_08705, WK25_17940.
Step 2: N6-(1,2-Dicarboxyethyl)-AMP <=> AMP. N6-(1,2-Dicarboxyethyl)-AMP <=> Fumarate + AMP (R01083, EC 4.3.2.2). Catalysed by adenylosuccinate lyase: WK25_03195.
Step 3: AMP <=> ADP. ATP + AMP <=> 2 ADP (R00127, EC 2.7.4.3). Catalysed by adenylate kinase: WK25_12360.
Step 4: ADP <=> ATP. ATP + NDP <=> ADP + Nucleoside triphosphate (R00331, EC 2.7.4.6). Catalysed by nucleoside-diphosphate kinase: WK25_08780.

CMP-KDO biosynthesis, ribulose-5P => CMP-KDO (module M00063, complete in this genome):
Step 1: D-Ribulose 5-phosphate <=> D-Arabinose 5-phosphate. D-Arabinose 5-phosphate <=> D-Ribulose 5-phosphate (R01530, EC 5.3.1.13). Catalysed by arabinose-5-phosphate isomerase: WK25_13430, WK25_18685.
Step 2: D-Arabinose 5-phosphate <=> 3-Deoxy-D-manno-octulosonate 8-phosphate. 3-Deoxy-D-manno-octulosonate 8-phosphate + Orthophosphate <=> Phosphoenolpyruvate + D-Arabinose 5-phosphate + H2O (R03254, EC 2.5.1.55). Catalysed by 2-dehydro-3-deoxyphosphooctonate aldolase (KDO 8-P synthase): WK25_10205, WK25_18670.
Step 3: 3-Deoxy-D-manno-octulosonate 8-phosphate <=> 3-Deoxy-D-manno-octulosonate. 3-Deoxy-D-manno-octulosonate 8-phosphate + H2O <=> 3-Deoxy-D-manno-octulosonate + Orthophosphate (R03350, EC 3.1.3.45). Catalysed by 3-deoxy-D-manno-octulosonate 8-phosphate phosphatase (KDO 8-P phosphatase): WK25_13435, WK25_18675.
Step 4: 3-Deoxy-D-manno-octulosonate <=> CMP-3-deoxy-D-manno-octulosonate. CTP + 3-Deoxy-D-manno-octulosonate <=> Diphosphate + CMP-3-deoxy-D-manno-octulosonate (R03351, EC 2.7.7.38). Catalysed by 3-deoxy-manno-octulosonate cytidylyltransferase (CMP-KDO synthetase): WK25_12355, WK25_18680.

Entner-Doudoroff pathway, glucose-6P => glyceraldehyde-3P + pyruvate (module M00008, complete in this genome):
Step 1: beta-D-Glucose 6-phosphate <=> D-Glucono-1,5-lactone 6-phosphate. Reaction R02736 (WK25_04510, WK25_28630), as in step 1 of module M00004.
Step 2: D-Glucono-1,5-lactone 6-phosphate <=> 6-Phospho-D-gluconate. Reaction R02035 (WK25_04505, WK25_10605, WK25_11350), as in step 2 of module M00004.
Step 3: 6-Phospho-D-gluconate <=> 2-Dehydro-3-deoxy-6-phospho-D-gluconate. 6-Phospho-D-gluconate <=> 2-Dehydro-3-deoxy-6-phospho-D-gluconate + H2O (R02036, EC 4.2.1.12). Catalysed by phosphogluconate dehydratase: WK25_03165.
Step 4: 2-Dehydro-3-deoxy-6-phospho-D-gluconate <=> D-Glyceraldehyde 3-phosphate + Pyruvate (R05605, EC 4.1.2.14). Catalysed by 2-dehydro-3-deoxyphosphogluconate aldolase / (4S)-4-hydroxy-2-oxoglutarate aldolase: WK25_03170.

Glycine cleavage system (module M00621, complete in this genome):
Step 1: Glycine + Lipoylprotein <=> [Protein]-S8-aminomethyldihydrolipoyllysine + CO2 (R03425, EC 1.4.4.2). Catalysed by glycine cleavage system P protein (glycine dehydrogenase): WK25_01990.
Step 2: [Protein]-S8-aminomethyldihydrolipoyllysine + Tetrahydrofolate <=> Dihydrolipoylprotein + 5,10-Methylenetetrahydrofolate + Ammonia (R04125, EC 2.1.2.10). Catalysed by glycine cleavage system T protein (aminomethyltransferase): WK25_01980.
Step 3: Dihydrolipoylprotein <=> Lipoylprotein. Dihydrolipoylprotein + NAD+ <=> Lipoylprotein + NADH + H+ (R03815, EC 1.8.1.4). Catalysed by dihydrolipoyl dehydrogenase: WK25_06230, WK25_07455, WK25_10345.
Step 4: From the substrate of step 2: Glycine + Tetrahydrofolate <=> Ammonia + 5,10-Methylenetetrahydrofolate. Glycine + Tetrahydrofolate + NAD+ <=> 5,10-Methylenetetrahydrofolate + Ammonia + CO2 + NADH + H+ (R01221, EC 1.4.1.27). Catalysed by glycine cleavage system P protein (glycine dehydrogenase): WK25_01990; dihydrolipoyl dehydrogenase: WK25_06230, WK25_07455, WK25_10345; glycine cleavage system T protein (aminomethyltransferase): WK25_01980; glycine cleavage system H protein: WK25_01985.

Catechol ortho-cleavage, catechol => 3-oxoadipate (module M00568, complete in this genome):
Step 1: Catechol <=> cis,cis-Muconate. Catechol + Oxygen <=> cis,cis-Muconate (R00817, EC 1.13.11.1). Catalysed by catechol 1,2-dioxygenase: WK25_16360, WK25_21470.
Step 2: cis,cis-Muconate <=> (S)-5-Oxo-2,5-dihydrofuran-2-acetate (R06989, EC 5.5.1.1). Catalysed by muconate cycloisomerase: WK25_16370, WK25_21475.
Step 3: (S)-5-Oxo-2,5-dihydrofuran-2-acetate <=> 2-Oxo-2,3-dihydrofuran-5-acetate (R06990, EC 5.3.3.4). Catalysed by muconolactone D-isomerase: WK25_16365, WK25_21465.
Step 4: 2-Oxo-2,3-dihydrofuran-5-acetate <=> 3-Oxoadipate. 2-Oxo-2,3-dihydrofuran-5-acetate + H2O <=> 3-Oxoadipate (R02991, EC 3.1.1.24). Catalysed by 3-oxoadipate enol-lactonase: WK25_17620, WK25_19720.

Leucine biosynthesis, 2-oxoisovalerate => 2-oxoisocaproate (module M00432, complete in this genome):
Step 1: 3-Methyl-2-oxobutanoic acid + Acetyl-CoA <=> alpha-Isopropylmalate. alpha-Isopropylmalate + CoA <=> Acetyl-CoA + 3-Methyl-2-oxobutanoic acid + H2O (R01213, EC 2.3.3.13). Catalysed by 2-isopropylmalate synthase: WK25_11020, WK25_13565.
Step 2: alpha-Isopropylmalate => (2R,3S)-3-Isopropylmalate. alpha-Isopropylmalate <=> 2-Isopropylmaleate + H2O (R03968, EC 4.2.1.33). Catalysed by 3-isopropylmalate/(R)-2-methylmalate dehydratase large subunit: WK25_22325; 3-isopropylmalate/(R)-2-methylmalate dehydratase small subunit: WK25_22335. Then: (2R,3S)-3-Isopropylmalate <=> 2-Isopropylmaleate + H2O (R04001, EC 4.2.1.33). Catalysed by 3-isopropylmalate/(R)-2-methylmalate dehydratase large subunit: WK25_22325; 3-isopropylmalate/(R)-2-methylmalate dehydratase small subunit: WK25_22335.
Step 3: (2R,3S)-3-Isopropylmalate <=> 4-Methyl-2-oxopentanoate. (2R,3S)-3-Isopropylmalate + NAD+ <=> (2S)-2-Isopropyl-3-oxosuccinate + NADH + H+ (R04426, EC 1.1.1.85). Catalysed by 3-isopropylmalate dehydrogenase: WK25_22340. Then: 4-Methyl-2-oxopentanoate + CO2 <=> (2S)-2-Isopropyl-3-oxosuccinate (R01652). Non-enzymatic.

Fatty acid biosynthesis, initiation (module M00082, complete in this genome):
Step 1: Acetyl-CoA <=> Malonyl-CoA. ATP + Acetyl-CoA + HCO3- <=> ADP + Orthophosphate + Malonyl-CoA (R00742, EC 6.4.1.2). Catalysed by acetyl-CoA carboxylase, biotin carboxylase subunit: WK25_02915; acetyl-CoA carboxylase carboxyl transferase subunit alpha: WK25_10030; acetyl-CoA carboxylase carboxyl transferase subunit beta: WK25_22385; acetyl-CoA carboxylase biotin carboxyl carrier protein: WK25_02920.
Step 2: Malonyl-CoA <=> Malonyl-[acyl-carrier protein]. Malonyl-CoA + Acyl-carrier protein <=> CoA + Malonyl-[acyl-carrier protein] (R01626, EC 2.3.1.39). Catalysed by [acyl-carrier-protein] S-malonyltransferase: WK25_05325, WK25_06370.
Step 3: From the substrate of step 1: Acetyl-CoA <=> Acetyl-[acyl-carrier protein]. Reaction R01624. No gene is listed for this step.
Step 4: Acetyl-[acyl-carrier protein] + Malonyl-[acyl-carrier protein] <=> Acetoacetyl-[acp]. Reaction R04355 (WK25_05340), as in step 1 of module M00083.
* Alternative to steps 3-4: Acetyl-CoA + Malonyl-[acyl-carrier protein] <=> Acetoacetyl-[acp]. Acetyl-CoA + Malonyl-[acyl-carrier protein] <=> Acetoacetyl-[acp] + CoA + CO2 (R10707, EC 2.3.1.180). Catalysed by 3-oxoacyl-[acyl-carrier-protein] synthase III: WK25_05320.

dTDP-L-Rha biosynthesis, Glc-1P => dTDP-L-Rha (module M00793, complete in this genome):
Step 1: D-Glucose 1-phosphate <=> dTDP-glucose. dTTP + D-Glucose 1-phosphate <=> Diphosphate + dTDP-glucose (R02328, EC 2.7.7.24). Catalysed by glucose-1-phosphate thymidylyltransferase: WK25_04080.
Step 2: dTDP-glucose <=> dTDP-4-oxo-6-deoxy-D-glucose. dTDP-glucose <=> dTDP-4-oxo-6-deoxy-D-glucose + H2O (R06513, EC 4.2.1.46). Catalysed by dTDP-glucose 4,6-dehydratase: WK25_04075.
Step 3: dTDP-4-oxo-6-deoxy-D-glucose <=> dTDP-4-dehydro-beta-L-rhamnose (R06514, EC 5.1.3.13). Catalysed by dTDP-4-dehydrorhamnose 3,5-epimerase: WK25_04085.
Step 4: dTDP-4-dehydro-beta-L-rhamnose <=> dTDP-L-rhamnose. dTDP-L-rhamnose + NADP+ <=> dTDP-4-dehydro-beta-L-rhamnose + NADPH + H+ (R02777, EC 1.1.1.133). Catalysed by dTDP-4-dehydrorhamnose reductase: WK25_04090, WK25_18440.

Lipoic acid biosynthesis, plants and bacteria, octanoyl-ACP => dihydrolipoyl-E2/H (module M00881, complete in this genome):
Step 1: Octanoyl-[acp] <=> [Lipoyl-carrier protein E2]-N6-octanoyl-L-lysine. Octanoyl-[acp] + Lipoyl-carrier protein E2 <=> [Lipoyl-carrier protein E2]-N6-octanoyl-L-lysine + Acyl-carrier protein (R12427, EC 2.3.1.181). Catalysed by lipoyl(octanoyl) transferase: WK25_13950.
Step 2: [Lipoyl-carrier protein E2]-N6-octanoyl-L-lysine <=> Enzyme N6-(dihydrolipoyl)lysine. [Lipoyl-carrier protein E2]-N6-octanoyl-L-lysine + [Fe-S] cluster scaffold protein carrying a [4Fe-4S]2+ cluster + 2 S-Adenosyl-L-methionine + 2 Reduced [2Fe-2S] ferredoxin + 8 H+ <=> Enzyme N6-(dihydrolipoyl)lysine + [Fe-S] cluster scaffold protein + 2 Hydrogen sulfide + 4 Fe2+ + 2 L-Methionine + 2 5'-Deoxyadenosine + 2 Oxidized [2Fe-2S] ferredoxin (R12423, EC 2.8.1.8). Catalysed by lipoyl synthase: WK25_08890, WK25_13945.
Step 3: From the substrate of step 1: Octanoyl-[acp] <=> [Glycine cleavage system H]-N6-octanoyl-L-lysine. Octanoyl-[acp] + Glycine cleavage system H <=> [Glycine cleavage system H]-N6-octanoyl-L-lysine + Acyl-carrier protein (R12428, EC 2.3.1.181). Catalysed by lipoyl(octanoyl) transferase: WK25_13950.
Step 4: [Glycine cleavage system H]-N6-octanoyl-L-lysine <=> Dihydrolipoylprotein. [Glycine cleavage system H]-N6-octanoyl-L-lysine + [Fe-S] cluster scaffold protein carrying a [4Fe-4S]2+ cluster + 2 S-Adenosyl-L-methionine + 2 Reduced [2Fe-2S] ferredoxin + 8 H+ <=> Dihydrolipoylprotein + [Fe-S] cluster scaffold protein + 2 Hydrogen sulfide + 4 Fe2+ + 2 L-Methionine + 2 5'-Deoxyadenosine + 2 Oxidized [2Fe-2S] ferredoxin (R12424, EC 2.8.1.8). Catalysed by lipoyl synthase: WK25_08890, WK25_13945.

Hydroxyproline degradation, trans-4-hydroxy-L-proline => 2-oxoglutarate (module M00948, complete in this genome):
Step 1: Hydroxyproline <=> cis-4-Hydroxy-D-proline (R03296, EC 5.1.1.8). Catalysed by 4-hydroxyproline epimerase: WK25_23240.
Step 2: cis-4-Hydroxy-D-proline <=> 1-Pyrroline-4-hydroxy-2-carboxylate. cis-4-Hydroxy-D-proline + Acceptor <=> 1-Pyrroline-4-hydroxy-2-carboxylate + Reduced acceptor (R11428, EC 1.5.99.-). Catalysed by D-hydroxyproline dehydrogenase subunit beta: WK25_23245; D-hydroxyproline dehydrogenase subunit alpha: WK25_23255; D-hydroxyproline dehydrogenase subunit gamma: WK25_23250.
Step 3: 1-Pyrroline-4-hydroxy-2-carboxylate <=> 2,5-Dioxopentanoate. 1-Pyrroline-4-hydroxy-2-carboxylate + H2O <=> 2,5-Dioxopentanoate + Ammonia (R02280, EC 3.5.4.22). Catalysed by 1-pyrroline-4-hydroxy-2-carboxylate deaminase: WK25_18505.
Step 4: 2,5-Dioxopentanoate <=> 2-Oxoglutarate. 2,5-Dioxopentanoate + NADP+ + H2O <=> 2-Oxoglutarate + NADPH + H+ (R00264, EC 1.2.1.26, 1.2.1.3). Catalysed by aldehyde dehydrogenase (NAD+): WK25_08550, WK25_11715, WK25_18125, WK25_19265, WK25_22595; 2,5-dioxopentanoate dehydrogenase: WK25_18485, WK25_23225, WK25_28425.

Guanine ribonucleotide degradation, GMP => Urate (module M00959, complete in this genome):
Step 1: GMP <=> Guanosine. GMP + H2O <=> Guanosine + Orthophosphate (R01227, EC 3.1.3.5). Catalysed by 5'/3'-nucleotidase: WK25_08820, WK25_20065.
Step 2: Guanosine <=> Guanine. Guanosine + Orthophosphate <=> Guanine + alpha-D-Ribose 1-phosphate (R02147, EC 2.4.2.1). Catalysed by purine-nucleoside/S-methyl-5'-thioadenosine phosphorylase / adenosine deaminase: WK25_08660; purine/pyrimidine-nucleoside phosphorylase: WK25_25200.
Step 3: Guanine <=> Xanthine. Guanine + H2O <=> Xanthine + Ammonia (R01676, EC 3.5.4.3). Catalysed by guanine deaminase: WK25_04795.
Step 4: Xanthine <=> Urate. Reaction R02103 (WK25_14290, WK25_14295, WK25_17145, WK25_03875, WK25_03880, WK25_14300), as in step 7 of module M00958.

Ectoine degradation, ectoine => aspartate (module M00919, complete in this genome):
Step 1: Ectoine <=> N(alpha)-Acetyl-L-2,4-diaminobutyrate. Ectoine + H2O <=> N(alpha)-Acetyl-L-2,4-diaminobutyrate (R09800, EC 3.5.4.44). Catalysed by ectoine hydrolase: WK25_18050.
Step 2: N(alpha)-Acetyl-L-2,4-diaminobutyrate <=> L-2,4-Diaminobutanoate. N(alpha)-Acetyl-L-2,4-diaminobutyrate + H2O <=> L-2,4-Diaminobutanoate + Acetate (R09801, EC 3.5.1.125). Catalysed by N2-acetyl-L-2,4-diaminobutanoate deacetylase: WK25_18055.
Step 3: L-2,4-Diaminobutanoate <=> L-Aspartate 4-semialdehyde. L-Glutamate + L-Aspartate 4-semialdehyde <=> 2-Oxoglutarate + L-2,4-Diaminobutanoate (R06977, EC 2.6.1.76). Catalysed by L-2,4-diaminobutyrate transaminase: WK25_18070.
Step 4: L-Aspartate 4-semialdehyde <=> L-Aspartate. L-Aspartate 4-semialdehyde + NAD+ + H2O <=> L-Aspartate + NADH + H+ (R09805, EC 1.2.1.-). Catalysed by aspartate-semialdehyde dehydrogenase: WK25_18065.

GDP-DDmanHep biosynthesis, sedoheptulose-7P => GDP-DDmanHep (module M01028, complete in this genome):
Step 1: Sedoheptulose 7-phosphate <=> D-glycero-alpha-D-manno-Heptose 7-phosphate (R09769, EC 5.3.1.28). Catalysed by D-sedoheptulose 7-phosphate isomerase: WK25_01280, WK25_23465.
Step 2: D-glycero-alpha-D-manno-Heptose 7-phosphate <=> D-glycero-alpha-D-manno-Heptose 1,7-bisphosphate. D-glycero-alpha-D-manno-Heptose 7-phosphate + ATP <=> D-glycero-alpha-D-manno-Heptose 1,7-bisphosphate + ADP (R09770, EC 2.7.1.168). Catalysed by D-glycero-alpha-D-manno-heptose-7-phosphate kinase: WK25_23460.
Step 3: D-glycero-alpha-D-manno-Heptose 1,7-bisphosphate <=> D-glycero-alpha-D-manno-Heptose 1-phosphate. D-glycero-alpha-D-manno-Heptose 1,7-bisphosphate + H2O <=> D-glycero-alpha-D-manno-Heptose 1-phosphate + Orthophosphate (R09771, EC 3.1.3.83). Catalysed by D-glycero-D-manno-heptose 1,7-bisphosphate phosphatase: WK25_13095, WK25_16805, WK25_23475.
Step 4: D-glycero-alpha-D-manno-Heptose 1-phosphate <=> GDP-D-glycero-alpha-D-manno-heptose. D-glycero-alpha-D-manno-Heptose 1-phosphate + GTP <=> GDP-D-glycero-alpha-D-manno-heptose + Diphosphate (R09772, EC 2.7.7.71). Catalysed by D-glycero-alpha-D-manno-heptose 1-phosphate guanylyltransferase: WK25_23470.

UDP-MurNAc biosynthesis, anhMurNAc => UDP-MurNAc (module M00996, complete in this genome):
Step 1: 1,6-Anhydro-N-acetyl-beta-muramate <=> N-Acetylmuramic acid 6-phosphate. ATP + 1,6-Anhydro-N-acetyl-beta-muramate + H2O <=> ADP + N-Acetylmuramic acid 6-phosphate (R12755, EC 2.7.1.170). Catalysed by anhydro-N-acetylmuramic acid kinase: WK25_03275.
Step 2: N-Acetylmuramic acid 6-phosphate <=> N-Acetylmuramate. N-Acetylmuramic acid 6-phosphate + H2O <=> N-Acetylmuramate + Orthophosphate (R11785, EC 3.1.3.105). Catalysed by N-acetyl-D-muramate 6-phosphate phosphatase: WK25_04895.
Step 3: N-Acetylmuramate <=> N-Acetylmuramic acid alpha-1-phosphate. N-Acetylmuramate + ATP <=> N-Acetylmuramic acid alpha-1-phosphate + ADP (R11024, EC 2.7.1.221). Catalysed by N-acetylmuramate 1-kinase: WK25_13140.
Step 4: N-Acetylmuramic acid alpha-1-phosphate <=> UDP-N-acetylmuramate. N-Acetylmuramic acid alpha-1-phosphate + UTP <=> UDP-N-acetylmuramate + Diphosphate (R11025, EC 2.7.7.99). Catalysed by N-acetyl-alpha-D-muramate 1-phosphate uridylyltransferase: WK25_13145.

Serine biosynthesis, glycerate-3P => serine (module M00020, complete in this genome):
Step 1: 3-Phospho-D-glycerate <=> 3-Phosphonooxypyruvate. 3-Phospho-D-glycerate + NAD+ <=> 3-Phosphonooxypyruvate + NADH + H+ (R01513, EC 1.1.1.95). Catalysed by D-3-phosphoglycerate dehydrogenase / 2-oxoglutarate reductase: WK25_15340, WK25_27335.
Step 2: 3-Phosphonooxypyruvate <=> O-Phospho-L-serine. O-Phospho-L-serine + 2-Oxoglutarate <=> 3-Phosphonooxypyruvate + L-Glutamate (R04173, EC 2.6.1.52). Catalysed by phosphoserine aminotransferase: WK25_04920.
Step 3: O-Phospho-L-serine <=> L-Serine. O-Phospho-L-serine + H2O <=> L-Serine + Orthophosphate (R00582, EC 3.1.3.3). Catalysed by phosphoserine phosphatase: WK25_08610.

Phenylalanine biosynthesis, chorismate => phenylpyruvate => phenylalanine (module M00024, complete in this genome):
Step 1: Chorismate <=> Prephenate (R01715, EC 5.4.99.5). Catalysed by chorismate mutase: WK25_04740; chorismate mutase / prephenate dehydratase: WK25_04925.
Step 2: Prephenate <=> Phenylpyruvate. Prephenate <=> Phenylpyruvate + H2O + CO2 (R01373, EC 4.2.1.51, 4.2.1.91). Catalysed by cyclohexadienyl dehydratase: WK25_02150; chorismate mutase / prephenate dehydratase: WK25_04925.
Step 3: Phenylpyruvate <=> L-Phenylalanine. L-Phenylalanine + 2-Oxoglutarate <=> Phenylpyruvate + L-Glutamate (R00694, EC 2.6.1.57, 2.6.1.9). Catalysed by histidinol-phosphate aminotransferase: WK25_00575, WK25_13530; aromatic-amino-acid transaminase: WK25_10495, WK25_10755, WK25_24090.

Proline biosynthesis, glutamate => proline (module M00015, complete in this genome):
Step 1: L-Glutamate <=> L-Glutamyl 5-phosphate. ATP + L-Glutamate <=> ADP + L-Glutamyl 5-phosphate (R00239, EC 2.7.2.11). Catalysed by glutamate 5-kinase: WK25_02825.
Step 2: L-Glutamyl 5-phosphate <=> L-Glutamate 5-semialdehyde. L-Glutamate 5-semialdehyde + Orthophosphate + NADP+ <=> L-Glutamyl 5-phosphate + NADPH + H+ (R03313, EC 1.2.1.41). Catalysed by glutamate-5-semialdehyde dehydrogenase: WK25_03150.
Step 3: L-Glutamate 5-semialdehyde <=> (S)-1-Pyrroline-5-carboxylate. L-Glutamate 5-semialdehyde <=> (S)-1-Pyrroline-5-carboxylate + H2O (R03314). Non-enzymatic.
Step 4: (S)-1-Pyrroline-5-carboxylate <=> L-Proline. L-Proline + NADP+ <=> (S)-1-Pyrroline-5-carboxylate + NADPH + H+ (R01251, EC 1.5.1.2). Catalysed by pyrroline-5-carboxylate reductase: WK25_03485.

Acylglycerol degradation (module M00098, complete in this genome):
Step 1: Triacylglycerol <=> 1,2-Diacyl-sn-glycerol. Triacylglycerol + H2O <=> 1,2-Diacyl-sn-glycerol + Fatty acid (R02250, EC 3.1.1.3). Catalysed by triacylglycerol lipase: WK25_22180.
Step 2: 1,2-Diacyl-sn-glycerol <=> 1-Acylglycerol. 1,2-Diacyl-sn-glycerol + H2O <=> 1-Acylglycerol + Fatty acid (R02687, EC 3.1.1.3). Catalysed by triacylglycerol lipase: WK25_22180.
Step 3: 1-Acylglycerol <=> Glycerol. 1-Acylglycerol + H2O <=> Glycerol + Fatty acid (R01351, EC 3.1.1.23). Catalysed by acylglycerol lipase: WK25_05000.

UDP-Glc biosynthesis, Glc => UDP-Glc (module M00549, complete in this genome):
Step 1: alpha-D-Glucose <=> alpha-D-Glucose 6-phosphate. Reaction R01786 (WK25_04500), as in step 1 of module M00001.
Step 2: alpha-D-Glucose 6-phosphate <=> D-Glucose 1-phosphate. D-Glucose 1-phosphate <=> alpha-D-Glucose 6-phosphate (R00959, EC 5.4.2.2). Catalysed by phosphomannomutase / phosphoglucomutase: WK25_04185.
Step 3: D-Glucose 1-phosphate <=> UDP-glucose. UTP + D-Glucose 1-phosphate <=> Diphosphate + UDP-glucose (R00289, EC 2.7.7.9). Catalysed by UTP--glucose-1-phosphate uridylyltransferase: WK25_07025, WK25_18705, WK25_22450.

Betaine biosynthesis, choline => betaine (module M00555, complete in this genome):
Step 1: Choline <=> Betaine aldehyde. Choline + Acceptor <=> Betaine aldehyde + Reduced acceptor (R01025, EC 1.1.99.1). Catalysed by choline dehydrogenase: WK25_27700.
Step 2: Betaine aldehyde <=> Betaine. Betaine aldehyde + NAD+ + H2O <=> Betaine + NADH + 2 H+ (R02565, EC 1.2.1.8). Catalysed by betaine-aldehyde dehydrogenase: WK25_20230, WK25_27695. Alternatively: Betaine aldehyde + NADP+ + H2O <=> Betaine + NADPH + 2 H+ (R02566, EC 1.2.1.8). Catalysed by betaine-aldehyde dehydrogenase: WK25_20230, WK25_27695.

Phosphatidylcholine (PC) biosynthesis, PE => PC (module M00091, complete in this genome):
Step 1: Phosphatidylethanolamine <=> Phosphatidyl-N-methylethanolamine. S-Adenosyl-L-methionine + Phosphatidylethanolamine <=> S-Adenosyl-L-homocysteine + Phosphatidyl-N-methylethanolamine (R02056, EC 2.1.1.17). Catalysed by phosphatidylethanolamine/phosphatidyl-N-methylethanolamine N-methyltransferase: WK25_20185.
Step 2: Phosphatidyl-N-methylethanolamine <=> Phosphatidyl-N-dimethylethanolamine. S-Adenosyl-L-methionine + Phosphatidyl-N-methylethanolamine <=> S-Adenosyl-L-homocysteine + Phosphatidyl-N-dimethylethanolamine (R03424, EC 2.1.1.71). Catalysed by phosphatidylethanolamine/phosphatidyl-N-methylethanolamine N-methyltransferase: WK25_20185.
Step 3: Phosphatidyl-N-dimethylethanolamine <=> Phosphatidylcholine. S-Adenosyl-L-methionine + Phosphatidyl-N-dimethylethanolamine <=> S-Adenosyl-L-homocysteine + Phosphatidylcholine (R01320, EC 2.1.1.71). Catalysed by phosphatidylethanolamine/phosphatidyl-N-methylethanolamine N-methyltransferase: WK25_20185.

Phosphatidylethanolamine (PE) biosynthesis, PA => PS => PE (module M00093, complete in this genome):
Step 1: Phosphatidate <=> CDP-diacylglycerol. CTP + Phosphatidate <=> Diphosphate + CDP-diacylglycerol (R01799, EC 2.7.7.41). Catalysed by phosphatidate cytidylyltransferase: WK25_06695, WK25_09705.
Step 2: CDP-diacylglycerol <=> Phosphatidylserine. CDP-diacylglycerol + L-Serine <=> CMP + Phosphatidylserine (R01800, EC 2.7.8.8). Catalysed by CDP-diacylglycerol---serine O-phosphatidyltransferase: WK25_11025.
Step 3: Phosphatidylserine <=> Phosphatidylethanolamine. Phosphatidylserine <=> Phosphatidylethanolamine + CO2 (R02055, EC 4.1.1.65). Catalysed by phosphatidylserine decarboxylase: WK25_11030, WK25_16510.

Arginine biosynthesis, ornithine => arginine (module M00844, complete in this genome):
Step 1: Carbamoyl phosphate + L-Ornithine <=> L-Citrulline. Carbamoyl phosphate + L-Ornithine <=> Orthophosphate + L-Citrulline (R01398, EC 2.1.3.3). Catalysed by ornithine carbamoyltransferase: WK25_12390.
Step 2: L-Citrulline + L-Aspartate <=> N-(L-Arginino)succinate. ATP + L-Citrulline + L-Aspartate <=> AMP + Diphosphate + N-(L-Arginino)succinate (R01954, EC 6.3.4.5). Catalysed by argininosuccinate synthase: WK25_21230.
Step 3: N-(L-Arginino)succinate <=> L-Arginine + Fumarate. N-(L-Arginino)succinate <=> Fumarate + L-Arginine (R01086, EC 4.3.2.1). Catalysed by argininosuccinate lyase: WK25_11780.

GDP-Man biosynthesis, Fru-6P => GDP-Man (module M01000, complete in this genome):
Step 1: D-Fructose 6-phosphate <=> D-Mannose 6-phosphate. D-Mannose 6-phosphate <=> D-Fructose 6-phosphate (R00772, EC 5.3.1.8). Catalysed by mannose-1-phosphate guanylyltransferase / mannose-6-phosphate isomerase: cpsB (WK25_04100), cpsB (WK25_21760), WK25_23520.
Step 2: D-Mannose 6-phosphate <=> D-Mannose 1-phosphate (R01818, EC 5.4.2.8). Catalysed by phosphomannomutase / phosphoglucomutase: WK25_04185.
Step 3: D-Mannose 1-phosphate <=> GDP-mannose. GTP + D-Mannose 1-phosphate <=> Diphosphate + GDP-mannose (R00885, EC 2.7.7.13). Catalysed by mannose-1-phosphate guanylyltransferase / mannose-6-phosphate isomerase: cpsB, WK25_23520.

GDP-6-deoxy-Tal biosynthesis, GDP-Man => GDP-6-deoxy-Tal (module M01019, complete in this genome):
Step 1: GDP-mannose <=> GDP-4-dehydro-6-deoxy-D-mannose. GDP-mannose <=> GDP-4-dehydro-6-deoxy-D-mannose + H2O (R00888, EC 4.2.1.47). Catalysed by GDPmannose 4,6-dehydratase: WK25_04130, WK25_22420.
Step 2: GDP-4-dehydro-6-deoxy-D-mannose <=> GDP-6-deoxy-D-talose. GDP-6-deoxy-D-talose + NAD+ <=> GDP-4-dehydro-6-deoxy-D-mannose + NADH + H+ (R03396, EC 1.1.1.135). Catalysed by GDP-6-deoxy-D-talose 4-dehydrogenase: WK25_04125, WK25_22415. Alternatively: GDP-6-deoxy-D-talose + NADP+ <=> GDP-4-dehydro-6-deoxy-D-mannose + NADPH + H+ (R03398, EC 1.1.1.135). Catalysed by GDP-6-deoxy-D-talose 4-dehydrogenase: WK25_04125, WK25_22415.

Glutathione biosynthesis, glutamate => glutathione (module M00118, complete in this genome):
Step 1: L-Glutamate <=> gamma-L-Glutamyl-L-cysteine. ATP + L-Glutamate + L-Cysteine <=> ADP + Orthophosphate + gamma-L-Glutamyl-L-cysteine (R00894, EC 6.3.2.2). Catalysed by glutamate---cysteine ligase: WK25_13820, WK25_15385; glutamate---cysteine ligase / carboxylate-amine ligase: WK25_02340.
Step 2: gamma-L-Glutamyl-L-cysteine <=> Glutathione. ATP + gamma-L-Glutamyl-L-cysteine + Glycine <=> ADP + Orthophosphate + Glutathione (R00497, EC 6.3.2.3). Catalysed by glutathione synthase: WK25_13815.

Anthranilate degradation, anthranilate => catechol (module M00637, complete in this genome):
Step 1: Anthranilate <=> Catechol. Anthranilate + Oxygen + NADH + H+ <=> Catechol + Ammonia + CO2 + NAD+ (R00823, EC 1.14.12.1). Catalysed by anthranilate 1,2-dioxygenase large subunit: WK25_21490; anthranilate 1,2-dioxygenase small subunit: WK25_21495; anthranilate 1,2-dioxygenase ferredoxin component: WK25_21500; anthranilate 1,2-dioxygenase ferredoxin reductase component: WK25_21505. Alternatively: Anthranilate + Oxygen + NADPH + H+ <=> Catechol + Ammonia + CO2 + NADP+ (R00825, EC 1.14.12.1). Catalysed by anthranilate 1,2-dioxygenase large subunit: WK25_21490; anthranilate 1,2-dioxygenase small subunit: WK25_21495; anthranilate 1,2-dioxygenase ferredoxin component: WK25_21500; anthranilate 1,2-dioxygenase ferredoxin reductase component: WK25_21505.

Phosphate acetyltransferase-acetate kinase pathway, acetyl-CoA => acetate (module M00579, complete in this genome):
Step 1: Acetyl-CoA <=> Acetyl phosphate. Acetyl-CoA + Orthophosphate <=> CoA + Acetyl phosphate (R00230, EC 2.3.1.8). Catalysed by phosphate acetyltransferase: WK25_24515.
Step 2: Acetyl phosphate <=> Acetate. ATP + Acetate <=> ADP + Acetyl phosphate (R00315, EC 2.7.2.1). Catalysed by acetate kinase: WK25_24540.

Proline degradation, proline => glutamate (module M00970, complete in this genome):
Step 1: L-Proline <=> (S)-1-Pyrroline-5-carboxylate. L-Proline + Quinone <=> (S)-1-Pyrroline-5-carboxylate + Hydroquinone (R01253, EC 1.5.5.2). Catalysed by RHH-type transcriptional regulator, proline utilization regulon repressor / proline dehydrogenase / delta 1-pyrroline-5-carboxylate dehydrogenase: putA (WK25_02135).
Step 2: (S)-1-Pyrroline-5-carboxylate <=> L-Glutamate 5-semialdehyde. L-Glutamate 5-semialdehyde <=> (S)-1-Pyrroline-5-carboxylate + H2O (R03314). Non-enzymatic.
Step 3: L-Glutamate 5-semialdehyde <=> L-Glutamate. L-Glutamate 5-semialdehyde + NADP+ + H2O <=> L-Glutamate + NADPH + H+ (R13148, EC 1.2.1.88). Catalysed by RHH-type transcriptional regulator, proline utilization regulon repressor / proline dehydrogenase / delta 1-pyrroline-5-carboxylate dehydrogenase: putA.

UDP-ManNAcA biosynthesis, UDP-GlcNAc => UDP-ManNAcA (module M01014, complete in this genome):
Step 1: UDP-N-acetyl-alpha-D-glucosamine <=> UDP-N-acetyl-D-mannosamine (R00420, EC 5.1.3.14). Catalysed by UDP-N-acetylglucosamine 2-epimerase (non-hydrolysing): WK25_21345, WK25_21630.
Step 2: UDP-N-acetyl-D-mannosamine <=> UDP-N-acetyl-D-mannosaminouronate. UDP-N-acetyl-D-mannosamine + 2 NAD+ + H2O <=> UDP-N-acetyl-D-mannosaminouronate + 2 NADH + 2 H+ (R03317, EC 1.1.1.336). Catalysed by UDP-N-acetyl-D-mannosaminuronic acid dehydrogenase: WK25_21635.

Cobalamin biosynthesis, anaerobic, uroporphyrinogen III => sirohydrochlorin => cobyrinate a,c-diamide (module M00924, partly present):
Step 1: Uroporphyrinogen III <=> Precorrin 2. 2 S-Adenosyl-L-methionine + Uroporphyrinogen III <=> 2 S-Adenosyl-L-homocysteine + Precorrin 2 (R03194, EC 2.1.1.107). Catalysed by uroporphyrin-III C-methyltransferase: WK25_08135, WK25_11990, WK25_25050; uroporphyrinogen III methyltransferase / synthase: WK25_11735.
Step 2: Precorrin 2 <=> Sirohydrochlorin. Reaction R03947. No gene is listed for this step.
